Phenylalanine, tyrosine and tryptophan biosynthesis in Streptococcus pyogenes serotype M3 (strain ATCC BAA-595 / MGAS315)
Subsystem of Path2Models BMID000000141149, a genome-scale metabolic model of Streptococcus pyogenes serotype M3 (strain ATCC BAA-595 / MGAS315). It holds 13 reactions and 20 genes.
The model assigns no subsystems; reactions are grouped by the KEGG pathway of their KEGG reaction, so a group may be only a fragment of its pathway. Arrows are two-way because the pipeline did not curate directions.

1. Phosphoenolpyruvate:D-erythrose-4-phosphate C-(1-carboxyvinyl)transferase (phosphate hydrolysing, 2-carboxy-2-oxoethyl-forming) (MNXR1486_i), EC 2.5.1.54, 4.1.2.15
   H2O + D-erythrose 4-phosphate(2-) + phosphoenolpyruvate <=> 7-phospho-2-dehydro-3-deoxy-D-arabino-heptonate + phosphate  (intracellular)
   Genes: SpyM3_1279 or MetaCyc_GJDL_1342_MONOMER
   KEGG R01826

2. 2-Dehydro-3-deoxy-D-arabino-heptonate 7-phosphate phosphate-lyase (cyclyzing) (MNXR1594_i), EC 4.2.3.4, 4.6.1.3
   (-)-3-dehydroquinate + phosphate <=> 7-phospho-2-dehydro-3-deoxy-D-arabino-heptonate  (intracellular)
   Genes: SpyM3_1280 or MetaCyc_GJDL_1343_MONOMER
   KEGG R03083

3. chorismate pyruvate-lyase (amino-accepting; anthranilate-forming) (MNXR729_i), EC 4.1.3.27
   H(+) + anthranilate + H2O + pyruvate <=> NH4(+) + chorismate(2-)  (intracellular)
   Genes: SpyM3_1713
   KEGG R00985

4. 5-O-(1-Carboxyvinyl)-3-phosphoshikimate phosphate-lyase (chorismate-forming) (MNXR1160_i), EC 4.2.3.5
   chorismate(2-) + phosphate <=> 5-O-(1-carboxylatovinyl)-3-phosphonatoshikimate  (intracellular)
   Genes: SpyM3_0544 or MetaCyc_GJDL_602_MONOMER
   KEGG R01714

5. Phosphoenolpyruvate:3-phosphoshikimate 5-O-(1-carboxyvinyl)-transferase (MNXR4464_i), EC 2.5.1.19
   3-phosphoshikimate + phosphoenolpyruvate <=> 5-O-(1-carboxylatovinyl)-3-phosphonatoshikimate + phosphate  (intracellular)
   Genes: SpyM3_1027 or MetaCyc_GJDL_1089_MONOMER
   KEGG R03460

6. Chorismate pyruvate-lyase (amino-accepting) (MNXR32743_i), EC 4.1.3.27
   H(+) + anthranilate + pyruvate + L-glutamate <=> chorismate(2-) + L-glutamine zwitterion  (intracellular)
   Genes: SpyM3_1713 or MetaCyc_GJDL_1795_MONOMER
   KEGG R00986

7. Chorismate pyruvatemutase (MNXR1159_i), EC 5.4.99.5
   chorismate(2-) <=> prephenate  (intracellular)
   Genes: SpyM3_0472
   KEGG R01715

8. ATP:shikimate 3-phosphotransferase (MNXR4842_i), EC 2.7.1.71
   H(+) + 3-phosphoshikimate + ADP <=> ATP + shikimate  (intracellular)
   Genes: SpyM3_1026 or MetaCyc_GJDL_1088_MONOMER
   KEGG R02412

9. Shikimate:NADP+ 3-oxidoreductase (MNXR55917_i), EC 1.1.1.25, 1.1.1.282
   H(+) + NADPH + 3-Dehydroshikimate <=> NADP(+) + shikimate  (intracellular)
   Genes: SpyM3_0378 or SpyM3_1284 or MetaCyc_GJDL_434_MONOMER or MetaCyc_GJDL_1347_MONOMER
   KEGG R02413

10. Shikimate:pyrroloquinoline-quinone 3-oxidoreductase (MNXR59365_i), EC 1.1.5.8, 1.1.99.25
   3-Dehydroshikimate + pyrroloquinoline quinol(3-) <=> pyrroloquinoline quinone + shikimate  (intracellular)
   Genes: SpyM3_0378 or SpyM3_1284
   KEGG R02415

11. shikimate:NAD+ 3-oxidoreductase (MNXR56274_i), EC 1.1.1.-, 1.1.1.25, 1.1.1.282
   H(+) + NADH(2-) + 3-Dehydroshikimate <=> shikimate + NAD(+)  (intracellular)
   Genes: SpyM3_0378 or SpyM3_1284
   KEGG R06847

12. 3-Dehydroquinate hydro-lyase (MNXR55233_i), EC 4.2.1.10
   H2O + 3-Dehydroshikimate <=> (-)-3-dehydroquinate  (intracellular)
   Genes: SpyM3_0543 or MetaCyc_GJDL_601_MONOMER
   KEGG R03084

13. L-Phenylalanine:2-oxoglutarate aminotransferase (MNXR32168_i), EC 2.6.1.1, 2.6.1.24, 2.6.1.42, 2.6.1.5, 2.6.1.57, 2.6.1.58, 2.6.1.60, 2.6.1.7, 2.6.1.9
   2-oxoglutarate + L-phenylalanine <=> keto-phenylpyruvate + L-glutamate  (intracellular)
   Genes: MetaCyc_GJDL_516_MONOMER
   KEGG R00694